Path2Models BMID000000141918: Insect hormone biosynthesis
Organism: Corynebacterium jeikeium (strain K411)
1 reaction.
The model assigns no subsystems; reactions are grouped by the KEGG pathway of their KEGG reaction, so a group may be only a fragment of its pathway. Arrows are two-way because the pipeline did not curate directions.

reaction | equation | compartment | EC | gene rule | PMID
2-trans,6-trans-farnesol:NADP+ 1-oxidoreductase | H(+) + (2E,6E)-farnesal + NADPH <=> (2E,6E)-farnesol + NADP(+) | intracellular | 1.1.1.216 | - | -